One subsystem of SRR9206304.asm1 (Gibbons-Lab/2021_microbiome_course_data), a genome-scale metabolic model of an organism or community that the file does not name: 5 reactions and 4 genes.
The model file names no subsystems; reactions are grouped by the subsystem or pathway that their identifiers have in BiGG, VMH, KEGG or MetaCyc, so a group may be only a fragment of its pathway.

reaction | equation | compartment | EC | gene rule | PMID
Dihydrodipicolinate reductase (NADH) reversible | 2,3-Dihydrodipicolinate + H+ + NADH → NAD+ + 2,3,4,5-Tetrahydrodipicolinate | cytosol | 1.3.1.26 | k141_159_11 | -
L-2,3,4,5-tetrahydrodipicolinate N2-acetyltransferase | Acetyl-CoA + H2O + 2,3,4,5-Tetrahydrodipicolinate ⇌ CoA + N-Acetyl-L-2-amino-6-oxopimelate | cytosol | 2.3.1.-, 2.3.1.89 | k141_184_86 | -
E N-acetyl-L,L-diaminopimelate aminotransferase | L-Glutamate + N-Acetyl-L-2-amino-6-oxopimelate ⇌ 2-Oxoglutarate + N6-Acetyl-LL-2,6-diaminoheptanedioate | cytosol | 2.6.1.- | k141_124_77 | -
AACT | Acetyl-CoA + 2-Oxoglutarate + H2O + 2 H+ ⇌ CoA + 2 Hydroxybutane 1 2 4 tricarboxylate C7H7O7 | cytosol | - | k141_81_2 | -
HICITD | Homoisocitrate C7H7O7 + NAD+ ⇌ 2 Oxoadipate + CO2 + 3 H+ + NADH | cytosol | - | k141_81_2 | -

Subsystem: Lysine biosynthesis